Histidine metabolism in Streptococcus sanguinis SK353
Subsystem of AGORA2 Streptococcus sanguinis SK353, a genome-scale metabolic model of Streptococcus sanguinis SK353, version 2.01. It holds 17 reactions and 24 genes.

reaction | equation | compartment | EC | gene rule | PMID
ATPPRT: ATP phosphoribosyltransferase | ATP + 5-Phospho-alpha-D-ribose 1-diphosphate → Diphosphate + 1-(5-Phosphoribosyl)-ATP | cytosol | 2.4.2.17 | 888815.3.451_2.peg or 888815.3.452_1.peg | -
PRATPP: phosphoribosyl-ATP pyrophosphatase | Water + 1-(5-Phosphoribosyl)-ATP → proton + Diphosphate + 1-(5-Phosphoribosyl)-AMP | cytosol | 3.6.1.31 | 888815.3.459_4.peg | -
PRAMPC: phosphoribosyl-AMP cyclohydrolase | Water + 1-(5-Phosphoribosyl)-AMP → 1-(5-Phosphoribosyl)-5-[(5-phosphoribosylamino)methylideneamino]imidazole-4-carboxamide | cytosol | 3.5.4.19 | 888815.3.458_5.peg | -
PRMICI: 1-(5-phosphoribosyl)-5-[(5-phosphoribosylamino)methylideneamino)imidazole-4-carboxamide isomerase | 1-(5-Phosphoribosyl)-5-[(5-phosphoribosylamino)methylideneamino]imidazole-4-carboxamide ⇌ 5-[(5-phospho-1-deoxyribulos-1-ylamino)methylideneamino]-1-(5-phosphoribosyl)imidazole-4-carboxamide | cytosol | 5.3.1.16 | 888815.3.456_6.peg | -
IG3PS: Imidazole-glycerol-3-phosphate synthase | L-glutamine + 5-[(5-phospho-1-deoxyribulos-1-ylamino)methylideneamino]-1-(5-phosphoribosyl)imidazole-4-carboxamide → 5-Amino-1-(5-Phospho-D-ribosyl)imidazole-4-carboxamide + D-erythro-1-(Imidazol-4-yl)glycerol 3-phosphate + L-glutamate + proton | cytosol | 2.4.2.- | 888815.3.455_7.peg | -
IGPDH: imidazoleglycerol-phosphate dehydratase | D-erythro-1-(Imidazol-4-yl)glycerol 3-phosphate → Water + 3-(Imidazol-4-yl)-2-oxopropyl phosphate | cytosol | 4.2.1.19 | 888815.3.454_8.peg | -
HSTPTr: Histidinol-phosphate aminotransferase (EC 2.6.1.9) | 2-Oxoglutarate + L-Histidinol phosphate ⇌ L-glutamate + 3-(Imidazol-4-yl)-2-oxopropyl phosphate | cytosol | 2.6.1.9 | 888815.3.450_9.peg | -
HISTP: histidinol-phosphatase | Water + L-Histidinol phosphate → L-Histidinol + hydrogenphosphate | cytosol | 3.1.3.15 | 888815.3.460_11.peg | -
HISTD: histidinol dehydrogenase | Water + L-Histidinol + 2 Nicotinamide adenine dinucleotide → 3 proton + L-histidine + 2 Nicotinamide adenine dinucleotide - reduced | cytosol | 1.1.1.23 | 888815.3.453_15.peg | -
HISD: Histidase | L-histidine → Ammonium + Urocanate | cytosol | 4.3.1.3 | (HMPREF9388_RS04225 or WP_032915167.1) or WP_002896385.1 | -
URCN: Urocanase | Water + Urocanate → 4-Imidazolone-5-propanoate | cytosol | 4.2.1.49 | WP_002898299.1 or HMPREF9388_RS04255 | -
IZPN: Imidazolonepropionase | 4-Imidazolone-5-propanoate + Water → N-Formimidoyl-L-glutamate + proton | cytosol | 3.5.2.7 | HMPREF9388_RS04260 or WP_002898298.1 | -
FGLU: formimidoylglutamase | N-Formimidoyl-L-glutamate + Water + proton → Formamide + L-glutamate | cytosol | 3.5.3.8 | HMPREF9388_RS04220 or HMPREF9388_RS02355 | -
HISDC: Histidine Decarboxylase | proton + L-histidine → Carbon dioxide + Histamine | cytosol | 4.1.1.22, 4.1.1.28 | HMPREF9388_RS09195 or WP_002897239.1 | -
HISTDOX: L-histidinol:NAD+ oxidoreductase | L-Histidinol + Nicotinamide adenine dinucleotide ⇌ proton + L-Histidinal + Nicotinamide adenine dinucleotide - reduced | cytosol | - | (HMPREF9388_RS08800 or WP_032915142.1) or (WP_032915142.1 or HMPREF9388_RS08800) | -
HISTLOX: L-histidinal:NAD+ oxidoreductase | Water + L-Histidinal + Nicotinamide adenine dinucleotide → 2 proton + L-histidine + Nicotinamide adenine dinucleotide - reduced | cytosol | - | (HMPREF9388_RS08800 or WP_032915142.1) or (HMPREF9388_RS08800 or WP_032915142.1) | -
NFASPAH: N-Formyl-L-aspartate amidohydrolase | Water + N-Formyl-L-aspartate ⇌ L-aspartate + Formate | cytosol | - | HMPREF9388_RS04915 | -

Genes: 888815.3.451_2.peg, 888815.3.452_1.peg, HMPREF9388_RS04220, HMPREF9388_RS02355, HMPREF9388_RS04225, WP_032915167.1, WP_002896385.1, HMPREF9388_RS09195, WP_002897239.1, 888815.3.453_15.peg, HMPREF9388_RS08800, WP_032915142.1, 888815.3.460_11.peg, 888815.3.450_9.peg, 888815.3.455_7.peg, 888815.3.454_8.peg, HMPREF9388_RS04260, WP_002898298.1, HMPREF9388_RS04915, 888815.3.458_5.peg, 888815.3.459_4.peg, 888815.3.456_6.peg, WP_002898299.1, HMPREF9388_RS04255